Tryptophan metabolism in Lactobacillus crispatus
Subsystem of Lactobacillus crispatus strain UMNLC22 (Tjmoutinho/Lactobacillus), a genome-scale metabolic model of Lactobacillus crispatus. It holds 5 reactions and 2 genes.
The model file names no subsystems; reactions are grouped by the subsystem or pathway that their identifiers have in BiGG, VMH, KEGG or MetaCyc, so a group may be only a fragment of its pathway.

1. 5-Hydroxykynurenamine decarboxy-lyase, EC 4.1.1.28
   CO2 + 5-Hydroxykynurenamine ⇌ H+ + 5-Hydroxykynurenine  (cytosol)
   Genes: 47770__SBML_DOTVSBML_DOT__peg_._1968

2. L-Tryptophan decarboxy-lyase, EC 4.1.1.105, 4.1.1.28
   L-Tryptophan + H+ → CO2 + Tryptamine  (cytosol)
   Genes: 47770__SBML_DOTVSBML_DOT__peg_._1968

3. rxn03366, EC 1.2.1.-
   H2O + NADP + 5-(2'-Formylethyl)-4,6-dihydroxypicolinate ⇌ NADPH + 2 H+ + 5-(2'-Carboxyethyl)-4,6-dihydroxypicolinate  (cytosol)
   Genes: 47770__SBML_DOTVSBML_DOT__peg_._1902

4. rxn03365, EC 1.2.1.-
   H2O + NAD + 5-(2'-Formylethyl)-4,6-dihydroxypicolinate ⇌ NADH + 2 H+ + 5-(2'-Carboxyethyl)-4,6-dihydroxypicolinate  (cytosol)
   Genes: 47770__SBML_DOTVSBML_DOT__peg_._1902

5. 5-Hydroxy-L-tryptophan decarboxy-lyase, EC 4.1.1.28
   H+ + 5-Hydroxy-L-tryptophan ⇌ CO2 + Serotonin  (cytosol)
   Genes: 47770__SBML_DOTVSBML_DOT__peg_._1968

Genes: 47770__SBML_DOTVSBML_DOT__peg_._1968, 47770__SBML_DOTVSBML_DOT__peg_._1902